Sulfur metabolism in Rahnella aquatilis (strain ATCC 33071 / DSM 4594 / JCM 1683 / NBRC 105701 / NCIMB 13365 / CIP 78.65)
Subsystem of Path2Models BMID000000140920, a genome-scale metabolic model of Rahnella aquatilis (strain ATCC 33071 / DSM 4594 / JCM 1683 / NBRC 105701 / NCIMB 13365 / CIP 78.65). It holds 13 reactions and 13 genes.
The model assigns no subsystems; reactions are grouped by the KEGG pathway of their KEGG reaction, so a group may be only a fragment of its pathway. Arrows are two-way because the pipeline did not curate directions.

- acetate + L-cysteine zwitterion <-> O-acetyl-L-serine zwitterion + hydrogen sulfide in the intracellular. O3-acetyl-L-serine:hydrogen-sulfide 2-amino-2-carboxyethyltransferase (EC 2.5.1.47, 2.5.1.49, 2.5.1.65, 4.2.99.8), encoded by Rahaq2_1171 or Rahaq2_1177 or Rahaq2_3420.
- CoA + O-acetyl-L-serine zwitterion <-> acetyl-CoA(4-) + L-serine in the intracellular. acetyl-CoA:L-serine O-acetyltransferase (EC 2.3.1.30), encoded by Rahaq2_4449.
- O-succinyl-L-homoserinate(1-) + hydrogen sulfide <-> homocysteine zwitterion + succinate(2-) in the intracellular. O4-succinyl-L-homoserine:hydrogen sulfide S-(3-amino-3-carboxypropyl)transferase (EC 2.5.1.-, 2.5.1.48, 4.2.99.9), encoded by Rahaq2_4423.
- 3 H2O + 3 NADP(+) + hydrogen sulfide <-> 3 H(+) + 3 NADPH + HSO(3)(-) in the intracellular. hydrogen-sulfide:NADP+ oxidoreductase (EC 1.8.1.2, 1.8.2.2), encoded by Rahaq2_0687 or Rahaq2_0688.
- H(+) + thioredoxin disulfide + adenosine 3',5'-bisphosphate + HSO(3)(-) <-> thioredoxin + 3'-phosphoadenosine-5'-phosphosulfate in the intracellular. adenosine 3',5'-bisphosphate,sulfite:oxidized-thioredoxin oxidoreductase (3'-phosphoadenosine-5'-phosphosulfate -forming) (EC 1.8.4.8), encoded by Rahaq2_0689.
- H(+) + 3'-phosphoadenosine-5'-phosphosulfate + ADP <-> adenosine 5'-phosphosulfate + ATP in the intracellular. ATP:adenylylsulfate 3'-phosphotransferase (EC 2.7.1.25), encoded by Rahaq2_0694 or Rahaq2_0476.
- H(+) + ATP + sulfate <-> diphosphate(3-) + adenosine 5'-phosphosulfate in the intracellular. ATP:sulfate adenylyltransferase (EC 2.7.7.4), encoded by Rahaq2_0692 or Rahaq2_0693.
- H2O + 3'-phosphoadenosine-5'-phosphosulfate <-> adenosine 5'-phosphosulfate + phosphate in the intracellular. 3'-Phospho-5'-adenylyl sulfate 3'-phosphohydrolase (EC 3.1.3.7), encoded by Rahaq2_0476 or Rahaq2_0694.
- H(+) + sulfate + ADP <-> adenosine 5'-phosphosulfate + phosphate in the intracellular. ADP:sulfate adenylyltransferase (EC 2.7.7.5), encoded by Rahaq2_0692 or Rahaq2_0693.
- H2O + adenosine 5'-phosphosulfate <-> 2 H(+) + AMP + sulfate in the intracellular. Adenylylsulfate sulfohydrolase (EC 3.6.2.1), encoded by Rahaq2_0692 or Rahaq2_0693.
- 8 H(+) + 3 reduced ferredoxin + HSO(3)(-) <-> 3 oxidized ferredoxin + 3 H2O + hydrogen sulfide in the intracellular. Hydrogen-sulfide:ferredoxin oxidoreductase (EC 1.8.7.1), encoded by Rahaq2_0687 or Rahaq2_0688.
- 3 H2O + hydrogen sulfide + an oxidized electron acceptor <-> 6 H(+) + AH2 + HSO(3)(-) in the intracellular. hydrogen-sulfide:acceptor oxidoreductase (EC 1.8.99.1), encoded by Rahaq2_0687 or Rahaq2_0688.
- CoA + O-succinyl-L-homoserinate(1-) <-> L-homoserine zwitterion + succinyl-CoA(5-) in the intracellular. Succinyl-CoA:L-homoserine O-succinyltransferase (EC 2.3.1.46), encoded by Rahaq2_4220.